Biosynthesis of cofactors - Vairimorpha necatrix
KEGG pathway vnx01240
Organism: Vairimorpha necatrix (Eukaryotes > Fungi > Fungi incertae sedis > Microsporidia)
Derived from the reference map by orthology, which does not show that the pathway is active here.
Only part of this genome's gene assignments is listed here.
Class: Pathway map

Reactions
* UTP => CTP. ATP + UTP + Ammonia <=> ADP + Orthophosphate + CTP (R00571, EC 6.3.4.2). Catalysed by CTP synthase: VNE69_01239.
* UTP => CTP. ATP + UTP + L-Glutamine + H2O <=> ADP + Orthophosphate + CTP + L-Glutamate (R00573, EC 6.3.4.2). Catalysed by CTP synthase: VNE69_01239.
* gamma-L-Glutamyl-L-cysteine => Glutathione. ATP + gamma-L-Glutamyl-L-cysteine + Glycine <=> ADP + Orthophosphate + Glutathione (R00497, EC 6.3.2.3). Catalysed by glutathione synthase: VNE69_02148.
